Pathway: beta-Lactam resistance - Leptolyngbya sp. BL0902
KEGG pathway lepb01501
Organism: Leptolyngbya sp. BL0902 (Prokaryotes > Bacteria > Cyanobacteriota > Leptolyngbya)
The steps and any description are KEGG's general ones. This genome's genes are matched to them by orthology.
Only part of this genome's gene assignments is listed here.
Class: Human Diseases > Drug resistance: antimicrobial

Interactions and regulation (reference wiring, genes placed by orthology):
- Key: -> activation, -| inhibition, => induced expression, =| repressed expression, --- binding, -+- dissociation, ..> indirect effect, -/- lost interaction, ... state change.
- beta-Lactam antibiotics -| GFS31_25960 [acrB]

Genes:
- GFS31_25960: RND transporter [K18138]
